1622.0 (lanl/friendlyNets): Lysine biosynthesis
Organism: Ligilactobacillus murinus
13 reactions and 8 genes.
The model file names no subsystems; reactions are grouped by the subsystem or pathway that their identifiers have in BiGG, VMH, KEGG or MetaCyc, so a group may be only a fragment of its pathway.

reaction | equation | compartment | EC | gene rule | PMID
rxn01973_c0: N-Succinyl-LL-2,6-diaminoheptanedioate amidohydrolase | N-Succinyl-L-2,6-diaminopimelate + H2O <-> Succinate + LL-2,6-Diaminopimelate | cytosol | 3.5.1.18 | QIA90659.1 | -
rxn01974_c0: LL-2,6-Diaminoheptanedioate 2-epimerase | LL-2,6-Diaminopimelate <-> meso-2,6-Diaminopimelate | cytosol | 5.1.1.7 | QIA90380.1 | -
rxn00313_c0: meso-2,6-diaminoheptanedioate carboxy-lyase (L-lysine-forming) | H+ + meso-2,6-Diaminopimelate -> CO2 + L-Lysine | cytosol | 4.1.1.20 | QIA90379.1 | -
rxn02011_c0: UDP-N-acetylmuramoyl-L-alanyl-D-glutamate:(L)-meso-2,6-diaminoheptanedioate gamma-ligase (ADP-forming) | ATP + meso-2,6-Diaminopimelate + UDP-N-acetylmuramoyl-L-alanyl-D-glutamate -> ADP + Phosphate + H+ + UDP-N-acetylmuramoyl-L-alanyl-D-gamma-glutamyl-meso-2-6-diaminopimelate | cytosol | 6.3.2.13 | - | -
rxn03164_c0: UDP-N-acetylmuramoyl-L-alanyl-D-glutamyl-meso-2,6-diaminoheptanedioate:D-alanyl-D-alanine ligase(ADP-forming) | ATP + Ala-Ala + UDP-N-acetylmuramoyl-L-alanyl-D-gamma-glutamyl-meso-2-6-diaminopimelate -> ADP + Phosphate + H+ + UDP-N-acetylmuramoyl-L-alanyl-D-glutamyl-6-carboxy-L-lysyl-D-alanyl- D-alanine | cytosol | 6.3.2.10, 6.3.2.15 | QIA88726.1 | -
rxn01972_c0: N6-Acetyl-LL-2,6-diaminoheptanedioate amidohydrolase | N-acetyl-LL-2,6-diaminopimelate + H2O <-> Acetate + LL-2,6-Diaminopimelate | cytosol | 3.5.1.47 | QIA90377.1 | -
rxn40037_c0: L-aspartate-4-semialdehyde hydro-lyase [adding pyruvate and cyclizing; (2S,4S)-4-hydroxy-2,3,4,5-tetrahydrodipicolinate-forming] | Pyruvate + L-Aspartate4-semialdehyde <-> (2S,4S)-4-Hydroxy-2,3,4,5-tetrahydrodipicolinate + H2O + H+ | cytosol | 4.3.3.7 | QIA90376.1 | -
rxn39452_c0: 2,3,4,5-tetrahydrodipicolinate:NADP+ 4-oxidoreductase | H2O + NADP + tetrahydrodipicolinate <-> NADPH + H+ + (2S,4S)-4-Hydroxy-2,3,4,5-tetrahydrodipicolinate | cytosol | - | QIA90375.1 | -
rxn39451_c0: 2,3,4,5-tetrahydrodipicolinate:NAD+ 4-oxidoreductase | H2O + NAD + tetrahydrodipicolinate <-> NADH + H+ + (2S,4S)-4-Hydroxy-2,3,4,5-tetrahydrodipicolinate | cytosol | 1.17.1.8 | QIA90375.1 | -
rxn03012_c0: rxn03012 | L-2-Amino-6-oxopimelate -> H2O + H+ + tetrahydrodipicolinate | cytosol | 3.5.99.- | - | -
rxn03030_c0: Acetyl-CoA:L-2,3,4,5-tetrahydrodipicolinate N2-acetyltransferase | tetrahydrodipicolinate + H2O + Acetyl-CoA -> L-2-Acetamido-6-oxopimelate + CoA | cytosol | 2.3.1.89 | QIA90378.1 | -
rxn03086_c0: Acetyl-L,L-diaminopimelate aminotransferase | L-Glutamate + L-2-Acetamido-6-oxopimelate -> 2-Oxoglutarate + N-acetyl-LL-2,6-diaminopimelate | cytosol | 2.6.1.- | - | -
rxn02929_c0: 2,3,4,5-Tetrahydrodipicolinate:NADP+ oxidoreductase | NADP + tetrahydrodipicolinate <-> NADPH + H+ + Dihydrodipicolinate | cytosol | 1.3.1.26 | QIA90375.1 | -

Genes: QIA90378.1, QIA90380.1, QIA90377.1, QIA90379.1, QIA88726.1, QIA90375.1, QIA90659.1, QIA90376.1